One subsystem of Path2Models BMID000000140840, a genome-scale metabolic model of Helicobacter pylori (strain G27): 33 reactions and 35 genes.
The model assigns no subsystems; reactions are grouped by the KEGG pathway of their KEGG reaction, so a group may be only a fragment of its pathway. Arrows are two-way because the pipeline did not curate directions.

reaction | equation | compartment | EC | gene rule | PMID
D-fructose-1,6-bisphosphate D-glyceraldehyde-3-phosphate-lyase (glycerone-phosphate-forming) | D-fructofuranose 1,6-bisphosphate(4-) <=> D-glyceraldehyde 3-phosphate + glycerone phosphate | intracellular | 4.1.2.13 | HPG27_161 or MetaCyc_GC38_168_MONOMER | -
D-glyceraldehyde-3-phosphate:NAD+ oxidoreductase (phosphorylating) | H(+) + NADH(2-) + 3-phosphonato-D-glyceroyl phosphate(4-) <=> D-glyceraldehyde 3-phosphate + NAD(+) + phosphate | intracellular | 1.2.1.12, 1.2.1.13, 1.2.1.59 | HPG27_1294 or HPG27_870 | -
D-glyceraldehyde-3-phosphate aldose-ketose-isomerase | glycerone phosphate <=> D-glyceraldehyde 3-phosphate | intracellular | 5.3.1.1 | HPG27_178 or MetaCyc_GC38_185_MONOMER | -
D-glyceraldehyde-3-phosphate:NADP+ oxidoreductase (phosphorylating) | H(+) + 3-phosphonato-D-glyceroyl phosphate(4-) + NADPH <=> NADP(+) + D-glyceraldehyde 3-phosphate + phosphate | intracellular | 1.2.1.13, 1.2.1.59 | HPG27_1294 or HPG27_870 or MetaCyc_GC38_886_MONOMER or MetaCyc_GC38_1333_MONOMER | -
D-glyceraldehyde 3-phosphate:NADP+ oxidoreductase | H2O + NADP(+) + D-glyceraldehyde 3-phosphate <=> 2 H(+) + 3-phospho-D-glycerate + NADPH | intracellular | 1.2.1.9 | MetaCyc_GC38_886_MONOMER or MetaCyc_GC38_1333_MONOMER | -
2-Phospho-D-glycerate 2,3-phosphomutase | 3-phospho-D-glycerate <=> 2-phospho-D-glycerate | intracellular | 5.4.2.1, 5.4.2.4 | HPG27_921 or MetaCyc_GC38_941_MONOMER | -
2-phospho-D-glycerate hydro-lyase (phosphoenolpyruvate-forming) | H2O + phosphoenolpyruvate <=> 2-phospho-D-glycerate | intracellular | 4.2.1.11 | HPG27_141 or MetaCyc_GC38_148_MONOMER | -
ATP:3-phospho-D-glycerate 1-phosphotransferase | 3-phosphonato-D-glyceroyl phosphate(4-) + ADP <=> 3-phospho-D-glycerate + ATP | intracellular | 2.7.2.3 | HPG27_1293 or MetaCyc_GC38_1332_MONOMER | -
enzyme N6-(dihydrolipoyl)lysine:NAD+ oxidoreductase | H(+) + NADH(2-) + Enzyme N6-(lipoyl)lysine <=> dihydrolipoylprotein + NAD(+) | intracellular | 1.8.1.4 | HPG27_548 or HPG27_549 or HPG27_550 or HPG27_551 or HPG27_1050 or HPG27_1051 or HPG27_1052 or HPG27_1053 | -
acetyl-CoA:enzyme N6-(dihydrolipoyl)lysine S-acetyltransferase | dihydrolipoylprotein + acetyl-CoA(4-) <=> CoA + [Dihydrolipoyllysine-residue acetyltransferase] S-acetyldihydrolipoyllysine | intracellular | 2.3.1.12 | HPG27_1050 or HPG27_1051 or HPG27_1052 or HPG27_1053 | -
R03270 | H(+) + [Dihydrolipoyllysine-residue acetyltransferase] S-acetyldihydrolipoyllysine + Thiamine diphosphate <=> 2-Hydroxyethyl-ThPP + Enzyme N6-(lipoyl)lysine | intracellular | 1.2.4.1 | HPG27_1050 or HPG27_1051 or HPG27_1052 or HPG27_1053 | -
pyruvate:thiamin diphosphate acetaldehydetransferase (decarboxylating) | H(+) + H(+) + pyruvate + Thiamine diphosphate <=> CO(2) + 2-Hydroxyethyl-ThPP | intracellular | 1.2.4.1, 2.2.1.6, 4.1.1.1 | HPG27_1050 or HPG27_1051 or HPG27_1052 or HPG27_1053 | -
pyruvate:ferredoxin 2-oxidoreductase (CoA-acetylating) | H(+) + CO(2) + reduced ferredoxin + acetyl-CoA(4-) <=> CoA + oxidized ferredoxin + pyruvate | intracellular | 1.2.7.-, 1.2.7.1 | HPG27_1050 or HPG27_1051 or HPG27_1052 or HPG27_1053 or MetaCyc_GC38_1083_MONOMER | -
ATP:pyruvate 2-O-phosphotransferase | pyruvate + ATP <=> H(+) + ADP + phosphoenolpyruvate | intracellular | 2.7.1.40 | HPG27_182 or HPG27_111 | -
ethanol:NAD+ oxidoreductase | H(+) + NADH(2-) + acetaldehyde <=> ethanol + NAD(+) | intracellular | 1.1.1.1, 1.1.1.6, 1.1.1.71, 1.1.1.78 | MetaCyc_GC38_1075_MONOMER | -
D-Fructose-1,6-bisphosphate 1-phosphohydrolase | H2O + D-fructofuranose 1,6-bisphosphate(4-) <=> beta-D-fructofuranose 6-phosphate(2-) + phosphate | intracellular | 3.1.3.11 | HPG27_1472 or MetaCyc_GC38_1515_MONOMER | -
alpha-D-Glucose 6-phosphate ketol-isomerase | beta-D-fructofuranose 6-phosphate(2-) <=> alpha-D-glucose 6-phosphate(2-) | intracellular | 5.3.1.9 | HPG27_1110 or MetaCyc_GC38_1141_MONOMER | -
alpha-D-Glucose 1-phosphate 1,6-phosphomutase | alpha-D-glucose 6-phosphate(2-) <=> alpha-D-glucose 1-phosphate(2-) | intracellular | 5.4.2.10, 5.4.2.2, 5.4.2.5, 5.4.2.6, 5.4.2.8 | HPG27_1220 | -
alpha-D-Glucose 6-phosphate ketol-isomerase | alpha-D-glucose 6-phosphate(2-) <=> beta-D-glucose 6-phosphate(2-) | intracellular | 5.1.3.15, 5.3.1.9 | HPG27_1110 | -
D-glucose-6-phosphate aldose-ketose-isomerase | beta-D-fructofuranose 6-phosphate(2-) <=> beta-D-glucose 6-phosphate(2-) | intracellular | 5.3.1.9 | HPG27_1110 or MetaCyc_GC38_1141_MONOMER | -
ATP:beta-D-glucose 6-phosphotransferase | H(+) + beta-D-glucose 6-phosphate(2-) + ADP <=> beta-D-glucose + ATP | intracellular | 2.7.1.1, 2.7.1.2 | HPG27_1044 or MetaCyc_GC38_1074_MONOMER | -
Polyphosphate:D-glucose 6-phosphotransferase | beta-D-glucose + an oligophosphate <=> an oligophosphate + beta-D-glucose 6-phosphate(2-) | intracellular | 2.7.1.63 | HPG27_1044 | -
Polyphosphate:D-glucose 6-phosphotransferase | an oligophosphate + alpha-D-glucose <=> an oligophosphate + alpha-D-glucose 6-phosphate(2-) | intracellular | 2.7.1.63 | HPG27_1044 | -
ATP:alpha-D-glucose 6-phosphotransferase | H(+) + alpha-D-glucose 6-phosphate(2-) + ADP <=> ATP + alpha-D-glucose | intracellular | 2.7.1.1, 2.7.1.2 | HPG27_1044 | -
alpha-D-Glucose 6-phosphate phosphohydrolase | H2O + alpha-D-glucose 6-phosphate(2-) <=> phosphate + alpha-D-glucose | intracellular | 3.1.3.9 | HPG27_1044 | -
ADP:D-glucose 6-phosphotransferase | H(+) + AMP + alpha-D-glucose 6-phosphate(2-) <=> ADP + alpha-D-glucose | intracellular | 2.7.1.147 | HPG27_1044 | -
D-glucose 1-epimerase | beta-D-glucose <=> alpha-D-glucose | intracellular | 5.1.3.3 | - | -
ADP:D-glucose 6-phosphotransferase | H(+) + AMP + beta-D-glucose 6-phosphate(2-) <=> beta-D-glucose + ADP | intracellular | 2.7.1.147 | HPG27_1044 | -
ATP:D-fructose-6-phosphate 1-phosphotransferase | H(+) + D-fructofuranose 1,6-bisphosphate(4-) + ADP <=> ATP + beta-D-fructofuranose 6-phosphate(2-) | intracellular | 2.7.1.11 | HPG27_1472 | -
ADP:D-fructose-6-phosphate 1-phosphotransferase | H(+) + AMP + D-fructofuranose 1,6-bisphosphate(4-) <=> ADP + beta-D-fructofuranose 6-phosphate(2-) | intracellular | 2.7.1.146 | HPG27_1472 | -
3-phospho-D-glycerate 1,2-phosphomutase | H(+) + 2,3-bisphosphonato-D-glycerate(5-) <=> 3-phosphonato-D-glyceroyl phosphate(4-) | intracellular | 5.4.2.1, 5.4.2.4 | MetaCyc_GC38_941_MONOMER | -
Acetate:CoA ligase (AMP-forming) | diphosphate(3-) + AMP + acetyl-CoA(4-) <=> CoA + acetate + ATP | intracellular | 6.2.1.1 | HPG27_383 or MetaCyc_GC38_394_MONOMER | -
Acetate:CoA ligase (ADP-forming) | CoA + acetate + ATP <=> acetyl-CoA(4-) + ADP + phosphate | intracellular | 6.2.1.13 | HPG27_383 or MetaCyc_GC38_394_MONOMER | -

Subsystem: Glycolysis / Gluconeogenesis